A KEGG organism pathway
Organism: Venturia canescens (Eukaryotes > Animals > Insects > Hymenoptera) (part 2 of 2)
Genes are placed on KEGG's reference pathway by orthology. The organism may not use every step.

[Further reactions]
- Phosphatidylcholine <=> (9Z,12Z,15Z)-Octadecatrienoic acid. Phosphatidylcholine + H2O <=> 1-Acyl-sn-glycero-3-phosphocholine + (9Z,12Z,15Z)-Octadecatrienoic acid (R07859, EC 3.1.1.4). Catalysed by secretory phospholipase A2: 122407085, 122409764, GXIVsPLA2 (122413074), 122414729, 122417866, 122417868, 122419163; calcium-independent phospholipase A2: iPLA2-VIA (122414333).
- Phosphatidylethanolamine <=> 1,2-Diacyl-sn-glycerol. Phosphatidylethanolamine + H2O <=> 1,2-Diacyl-sn-glycerol + Ethanolamine phosphate (R02052, EC 3.1.4.62). Catalysed by sphingomyelin synthase / ceramide phosphoethanolamine synthase / phosphatidylethanolamine phospholipase C: 122408608; ceramide phosphoethanolamine synthase / phosphatidylethanolamine phospholipase C: SMSr (122409021).
- Phosphatidylethanolamine <=> 1,2-Diacyl-sn-glycerol. CDP-ethanolamine + 1,2-Diacyl-sn-glycerol <=> CMP + Phosphatidylethanolamine (R02057, EC 2.7.8.1). Catalysed by ethanolaminephosphotransferase: 122412655; choline/ethanolamine phosphotransferase: bbc (122406659).
- ADP <=> ATP. ATP + NDP <=> ADP + Nucleoside triphosphate (R00331, EC 2.7.4.6). Catalysed by nucleoside-diphosphate kinase: nmdyn-D6 (122411215), awd (122417263), nmdyn-D7 (122417719).
- L-Ornithine <=> L-Glutamate 5-semialdehyde. L-Ornithine + 2-Oxoglutarate <=> L-Glutamate 5-semialdehyde + L-Glutamate (R00667, EC 2.6.1.13). Catalysed by ornithine--oxo-acid transaminase: Oat (122412132), 122412740.
- L-Glutamate 5-semialdehyde <=> L-Glutamyl 5-phosphate. L-Glutamate 5-semialdehyde + Orthophosphate + NADP+ <=> L-Glutamyl 5-phosphate + NADPH + H+ (R03313, EC 1.2.1.41). Catalysed by delta-1-pyrroline-5-carboxylate synthetase: P5CS.
- L-Ornithine <=> Putrescine. L-Ornithine <=> Putrescine + CO2 (R00670, EC 4.1.1.17). Catalysed by ornithine decarboxylase: 122412036, 122412577.
- S-Adenosylmethioninamine + Putrescine <=> Spermidine. S-Adenosylmethioninamine + Putrescine <=> 5'-Methylthioadenosine + Spermidine (R01920, EC 2.5.1.16). Catalysed by spermidine synthase: SpdS (122414206).
- sn-Glycerol 3-phosphate <=> Glycerone phosphate. sn-Glycerol 3-phosphate + NAD+ <=> Glycerone phosphate + NADH + H+ (R00842, EC 1.1.1.8). Catalysed by glycerol-3-phosphate dehydrogenase (NAD+): Gpdh1 (122419397), 122419398.
- sn-Glycerol 3-phosphate <=> Glycerone phosphate. sn-Glycerol 3-phosphate + FAD <=> Glycerone phosphate + FADH2 (R00848, EC 1.1.5.3). Catalysed by glycerol-3-phosphate dehydrogenase: Gpo1 (122409386).
- sn-Glycerol 3-phosphate <=> 1-Acyl-sn-glycerol 3-phosphate. sn-Glycerol 3-phosphate + Acyl-CoA <=> 1-Acyl-sn-glycerol 3-phosphate + CoA (R00851, EC 2.3.1.15). Catalysed by glycerol-3-phosphate O-acyltransferase 1/2: mino (122406641); glycerol-3-phosphate O-acyltransferase 3/4: Gpat4 (122406861).
- D-Ribulose 5-phosphate <=> D-Xylulose 5-phosphate (R01529, EC 5.1.3.1). Catalysed by ribulose-phosphate 3-epimerase: Rpe (122419078).
- 4-Hydroxy-3-polyprenylbenzoate <=> 3,4-Dihydroxy-5-polyprenylbenzoate. 4-Hydroxy-3-polyprenylbenzoate + 2 Reduced [2Fe-2S] ferredoxin + Oxygen + 2 H+ <=> 3,4-Dihydroxy-5-polyprenylbenzoate + 2 Oxidized [2Fe-2S] ferredoxin + H2O (R08770, EC 1.14.15.45). Catalysed by 4-hydroxy-3-polyprenylbenzoate 5-hydroxylase / 2-methoxy-6-polyprenylphenol 4-hydroxylase: Coq6 (122410090).
- 3,4-Dihydroxy-5-polyprenylbenzoate <=> 3-Methoxy-4-hydroxy-5-polyprenylbenzoate. 3,4-Dihydroxy-5-polyprenylbenzoate + S-Adenosyl-L-methionine <=> 3-Methoxy-4-hydroxy-5-polyprenylbenzoate + S-Adenosyl-L-homocysteine (R08771, EC 2.1.1.114). Catalysed by polyprenyldihydroxybenzoate methyltransferase / 3-demethylubiquinol 3-O-methyltransferase: Coq3 (122405990).
- 3-Methoxy-4-hydroxy-5-polyprenylbenzoate <=> 2-Polyprenyl-6-methoxyphenol. 3-Methoxy-4-hydroxy-5-polyprenylbenzoate <=> 2-Polyprenyl-6-methoxyphenol + CO2 (R08772, EC 4.1.1.130). Catalysed by 4-hydroxy-3-methoxy-5-polyprenylbenzoate decarboxylase: 122417590.
- 2-Polyprenyl-6-methoxyphenol <=> 2-Polyprenyl-6-methoxy-1,4-benzoquinone. 2-Polyprenyl-6-methoxyphenol + Oxygen <=> 2-Polyprenyl-6-methoxy-1,4-benzoquinone + H2O (R08773, EC 1.14.13.-). Catalysed by 4-hydroxy-3-polyprenylbenzoate 5-hydroxylase / 2-methoxy-6-polyprenylphenol 4-hydroxylase: Coq6.
- 2-Polyprenyl-6-methoxy-1,4-benzoquinone <=> 2-Polyprenyl-3-methyl-6-methoxy-1,4-benzoquinone. 2-Polyprenyl-6-methoxy-1,4-benzoquinone + S-Adenosyl-L-methionine <=> 2-Polyprenyl-3-methyl-6-methoxy-1,4-benzoquinone + S-Adenosyl-L-homocysteine (R08774). Catalysed by 2-methoxy-6-polyprenyl-1,4-benzoquinol methylase: Coq5.
- 2-Polyprenyl-3-methyl-6-methoxy-1,4-benzoquinone <=> 2-Polyprenyl-3-methyl-5-hydroxy-6-methoxy-1,4-benzoquinone. 2-Polyprenyl-3-methyl-6-methoxy-1,4-benzoquinone + Reduced acceptor + Oxygen <=> 2-Polyprenyl-3-methyl-5-hydroxy-6-methoxy-1,4-benzoquinone + Acceptor + H2O (R08775, EC 1.14.13.-). Catalysed by 3-demethoxyubiquinol 3-hydroxylase: Coq7.
- 2-Polyprenyl-3-methyl-5-hydroxy-6-methoxy-1,4-benzoquinone <=> Ubiquinone. 2-Polyprenyl-3-methyl-5-hydroxy-6-methoxy-1,4-benzoquinone + S-Adenosyl-L-methionine <=> Ubiquinone + S-Adenosyl-L-homocysteine (R08781, EC 2.1.1.64). Catalysed by polyprenyldihydroxybenzoate methyltransferase / 3-demethylubiquinol 3-O-methyltransferase: Coq3.
- 2-Polyprenyl-3-methyl-6-methoxy-1,4-benzoquinone <=> 2-Polyprenyl-3-methyl-5-hydroxy-6-methoxy-1,4-benzoquinone. 2-Polyprenyl-3-methyl-6-methoxy-1,4-benzoquinone + NADH + Oxygen <=> 2-Polyprenyl-3-methyl-5-hydroxy-6-methoxy-1,4-benzoquinone + NAD+ + H2O (R13408, EC 1.14.13.253). Catalysed by 3-demethoxyubiquinone 3-hydroxylase (NADH): Coq7.
- D-Fructose 6-phosphate <=> D-Fructose 1,6-bisphosphate. ATP + D-Fructose 6-phosphate <=> ADP + D-Fructose 1,6-bisphosphate (R00756, EC 2.7.1.11). Catalysed by 6-phosphofructokinase 1: Pfk (122415747).
- D-Fructose 1,6-bisphosphate <=> Glycerone phosphate + D-Glyceraldehyde 3-phosphate (R01068, EC 4.1.2.13). Catalysed by fructose-bisphosphate aldolase, class I: Ald1 (122405834), 122406305.
- D-Glyceraldehyde 3-phosphate <=> Glycerone phosphate (R01015, EC 5.3.1.1). Catalysed by triosephosphate isomerase (TIM): Tpi (122419549).
- D-Glyceraldehyde 3-phosphate <=> 3-Phospho-D-glyceroyl phosphate. D-Glyceraldehyde 3-phosphate + Orthophosphate + NAD+ <=> 3-Phospho-D-glyceroyl phosphate + NADH + H+ (R01061, EC 1.2.1.12). Catalysed by glyceraldehyde 3-phosphate dehydrogenase (phosphorylating): 122407991, 122408346.
- D-Glyceraldehyde 3-phosphate + D-Fructose 6-phosphate <=> D-Erythrose 4-phosphate + D-Xylulose 5-phosphate. D-Fructose 6-phosphate + D-Glyceraldehyde 3-phosphate <=> D-Erythrose 4-phosphate + D-Xylulose 5-phosphate (R01067, EC 2.2.1.1). Catalysed by transketolase: 122414755.
- D-Glyceraldehyde 3-phosphate + Sedoheptulose 7-phosphate <=> D-Xylulose 5-phosphate + D-Ribose 5-phosphate. Sedoheptulose 7-phosphate + D-Glyceraldehyde 3-phosphate <=> D-Ribose 5-phosphate + D-Xylulose 5-phosphate (R01641, EC 2.2.1.1). Catalysed by transketolase: 122414755.
- D-Ribose 5-phosphate <=> 5-Phospho-alpha-D-ribose 1-diphosphate. ATP + D-Ribose 5-phosphate <=> AMP + 5-Phospho-alpha-D-ribose 1-diphosphate (R01049, EC 2.7.6.1). Catalysed by ribose-phosphate pyrophosphokinase: Prps (122416876).
- D-Ribose 5-phosphate <=> D-Ribulose 5-phosphate (R01056, EC 5.3.1.6). Catalysed by ribose 5-phosphate isomerase A: Rpi (122409140).
- D-Glyceraldehyde 3-phosphate + Sedoheptulose 7-phosphate <=> D-Erythrose 4-phosphate + D-Fructose 6-phosphate. Sedoheptulose 7-phosphate + D-Glyceraldehyde 3-phosphate <=> D-Erythrose 4-phosphate + D-Fructose 6-phosphate (R08575, EC 2.2.1.2). Catalysed by transaldolase: Taldo (122407273).
- D-Fructose 6-phosphate <=> D-Fructose 1,6-bisphosphate. D-Fructose 1,6-bisphosphate + H2O <=> D-Fructose 6-phosphate + Orthophosphate (R00762, EC 3.1.3.11). Catalysed by fructose-1,6-bisphosphatase I: fbp (122416930).
- L-2-Aminoadipate <=> 2-Oxoadipate. L-2-Aminoadipate + 2-Oxoglutarate <=> 2-Oxoadipate + L-Glutamate (R01939, EC 2.6.1.39). Catalysed by kynurenine/2-aminoadipate aminotransferase: 122405741, 122409859, 122414829.
- 2-Oxoadipate <=> Glutaryl-CoA. 2-Oxoadipate + CoA + NAD+ <=> Glutaryl-CoA + CO2 + NADH + H+ (R01933, EC 1.2.1.-). Catalysed by dihydrolipoyl dehydrogenase: 122413503; 2-oxoglutarate dehydrogenase E2 component (dihydrolipoamide succinyltransferase): 122408648; 2-oxoadipate dehydrogenase E1 component: 122410401.
- Glutaryl-CoA <=> Crotonoyl-CoA. Glutaryl-CoA + Electron-transferring flavoprotein <=> Crotonoyl-CoA + Reduced electron-transferring flavoprotein + CO2 (R02488, EC 1.3.8.6). Catalysed by glutaryl-CoA dehydrogenase: 122415622.
- L-2-Aminoadipate 6-semialdehyde <=> N6-(L-1,3-Dicarboxypropyl)-L-lysine. N6-(L-1,3-Dicarboxypropyl)-L-lysine + NAD+ + H2O <=> L-Glutamate + L-2-Aminoadipate 6-semialdehyde + NADH + H+ (R02313, EC 1.5.1.9). Catalysed by alpha-aminoadipic semialdehyde synthase: LKRSDH (122408775).
- N6-(L-1,3-Dicarboxypropyl)-L-lysine <=> L-Lysine. N6-(L-1,3-Dicarboxypropyl)-L-lysine + NADP+ + H2O <=> L-Lysine + 2-Oxoglutarate + NADPH + H+ (R00716, EC 1.5.1.8). Catalysed by alpha-aminoadipic semialdehyde synthase: LKRSDH.
- L-2-Aminoadipate <=> L-2-Aminoadipate 6-semialdehyde. L-2-Aminoadipate 6-semialdehyde + NAD+ + H2O <=> L-2-Aminoadipate + NADH + H+ (R03102, EC 1.2.1.31). Catalysed by aldehyde dehydrogenase family 7 member A1: Aldh7A1.
- L-2-Aminoadipate <=> L-2-Aminoadipate 6-semialdehyde. L-2-Aminoadipate 6-semialdehyde + NADP+ + H2O <=> L-2-Aminoadipate + NADPH + H+ (R03103, EC 1.2.1.31). Catalysed by aldehyde dehydrogenase family 7 member A1: Aldh7A1.
- Cephalosporin C <=> (7R)-7-(5-Carboxy-5-oxopentanoyl)aminocephalosporinate. Cephalosporin C + H2O + Oxygen <=> (7R)-7-(5-Carboxy-5-oxopentanoyl)aminocephalosporinate + Ammonia + Hydrogen peroxide (R07400, EC 1.4.3.3). Catalysed by D-amino-acid oxidase: Daao2 (122413081).
- S-Adenosyl-L-methionine <=> S-Adenosylmethioninamine. S-Adenosyl-L-methionine + H+ <=> S-Adenosylmethioninamine + CO2 (R00178, EC 4.1.1.50). Catalysed by S-adenosylmethionine decarboxylase: SamDC (122412855).
- L-Arginine <=> Urea + L-Ornithine. L-Arginine + H2O <=> L-Ornithine + Urea (R00551, EC 3.5.3.1). Catalysed by arginase: arg (122415605).
- L-Arginine <=> L-Citrulline. 2 L-Arginine + 4 Oxygen + 3 NADPH + 3 H+ <=> 2 Nitric oxide + 2 L-Citrulline + 3 NADP+ + 4 H2O (R00557, EC 1.14.13.39). Catalysed by nitric-oxide synthase, brain: Nos (122409051).
- Isocitrate <=> 2-Oxoglutarate. Isocitrate + NAD+ <=> 2-Oxoglutarate + CO2 + NADH + H+ (R00709, EC 1.1.1.41). Catalysed by isocitrate dehydrogenase (NAD+): Idh3b (122406425), Idh3a (122412134), Idh3g (122417058).
- Isocitrate <=> Oxalosuccinate. Isocitrate + NADP+ <=> Oxalosuccinate + NADPH + H+ (R01899, EC 1.1.1.42). Catalysed by isocitrate dehydrogenase: Idh (122409991).
- Oxalosuccinate <=> 2-Oxoglutarate. Oxalosuccinate <=> 2-Oxoglutarate + CO2 (R00268, EC 1.1.1.42). Catalysed by isocitrate dehydrogenase: Idh.
- (S)-Malate <=> Fumarate. (S)-Malate <=> Fumarate + H2O (R01082, EC 4.2.1.2). Catalysed by fumarate hydratase, class II: 122415603.
- D-Glucose 1-phosphate <=> alpha-D-Glucose 6-phosphate (R00959, EC 5.4.2.2). Catalysed by phosphoglucomutase: Pgm1 (122408009); phosphoglucomutase / phosphopentomutase: Pgm2a (122412210).
- alpha-D-Glucose 6-phosphate <=> beta-D-Glucose 6-phosphate (R02739, EC 5.1.3.15, 5.3.1.9). Catalysed by glucose-6-phosphate 1-epimerase: 122413723; glucose-6-phosphate isomerase: Pgi (122412755).
- beta-D-Glucose 6-phosphate <=> D-Glucono-1,5-lactone 6-phosphate. beta-D-Glucose 6-phosphate + NADP+ <=> D-Glucono-1,5-lactone 6-phosphate + NADPH + H+ (R02736, EC 1.1.1.363, 1.1.1.49). Catalysed by glucose-6-phosphate 1-dehydrogenase: Zw (122411371).
- D-Glucono-1,5-lactone 6-phosphate <=> 6-Phospho-D-gluconate. D-Glucono-1,5-lactone 6-phosphate + H2O <=> 6-Phospho-D-gluconate (R02035, EC 3.1.1.31). Catalysed by 6-phosphogluconolactonase: Pgls (122416950).
- 6-Phospho-D-gluconate <=> D-Ribulose 5-phosphate. 6-Phospho-D-gluconate + NADP+ <=> D-Ribulose 5-phosphate + CO2 + NADPH + H+ (R01528, EC 1.1.1.44). Catalysed by 6-phosphogluconate dehydrogenase: Pgd (122418935).
- 6-Phospho-D-gluconate <=> D-Ribulose 5-phosphate. 6-Phospho-D-gluconate + NAD+ <=> D-Ribulose 5-phosphate + CO2 + NADH + H+ (R10221, EC 1.1.1.343). Catalysed by 6-phosphogluconate dehydrogenase: Pgd.
- beta-D-Glucose 6-phosphate <=> D-Glucono-1,5-lactone 6-phosphate. beta-D-Glucose 6-phosphate + NAD+ <=> D-Glucono-1,5-lactone 6-phosphate + NADH + H+ (R10907, EC 1.1.1.363). Catalysed by glucose-6-phosphate 1-dehydrogenase: Zw.
- alpha-D-Glucose 6-phosphate <=> beta-D-Fructose 6-phosphate (R02740, EC 5.3.1.9). Catalysed by glucose-6-phosphate isomerase: Pgi.
- alpha-D-Glucose 6-phosphate <=> D-Fructose 6-phosphate (R13199, EC 5.3.1.9). Catalysed by glucose-6-phosphate isomerase: Pgi.
- D-Glucose 1-phosphate <=> D-Glucose 6-phosphate (R08639, EC 5.4.2.2). Catalysed by phosphoglucomutase: Pgm1.
- D-Glucose 6-phosphate <=> D-Glucose. ATP + D-Glucose <=> ADP + D-Glucose 6-phosphate (R00299, EC 2.7.1.1). Catalysed by hexokinase: Hex-A (122405815), 122409533.
- D-Glucose <=> D-Glucono-1,5-lactone. D-Glucose + Quinone <=> D-Glucono-1,5-lactone + Hydroquinone (R00305, EC 1.1.5.9). Catalysed by glucose 1-dehydrogenase (FAD, quinone): Gld (122406011), 122407858, 122409900, 122409901.
- D-Glucose 6-phosphate <=> D-Fructose 6-phosphate (R00771, EC 5.3.1.9). Catalysed by glucose-6-phosphate isomerase: Pgi.
- D-Glucose 6-phosphate <=> 1D-myo-Inositol 3-phosphate (R07324, EC 5.5.1.4). Catalysed by myo-inositol-1-phosphate synthase: Inos (122412736).
- 1D-myo-Inositol 3-phosphate <=> myo-Inositol. 1D-myo-Inositol 3-phosphate + H2O <=> myo-Inositol + Orthophosphate (R01187, EC 3.1.3.25). Catalysed by myo-inositol-1(or 4)-monophosphatase: 122411210, 122411212, 122411213, 122411214, 122417246.
- Starch <=> D-Glucose 1-phosphate. Starch + Orthophosphate <=> Amylose + D-Glucose 1-phosphate (R02111, EC 2.4.1.1). Catalysed by glycogen phosphorylase: GlyP (122412474); glycogen debranching enzyme: 122415397.
- Starch <=> Maltose + Dextrin. Starch <=> Dextrin + Maltose (R02112, EC 3.2.1.1). Catalysed by alpha-amylase: 122408402.
- Maltodextrin <=> Maltose. Maltodextrin + H2O <=> Maltose (R11262, EC 3.2.1.1). Catalysed by alpha-amylase: 122408402.
- alpha,alpha-Trehalose <=> D-Glucose. alpha,alpha-Trehalose + H2O <=> 2 D-Glucose (R00010, EC 3.2.1.28). Catalysed by alpha,alpha-trehalase: 122414369, 122415176.
- Succinate <=> Succinyl-CoA. GTP + Succinate + CoA <=> GDP + Orthophosphate + Succinyl-CoA (R00432, EC 6.2.1.4). Catalysed by succinyl-CoA synthetase alpha subunit: Scsalpha1 (122408756); succinyl-CoA synthetase beta subunit: ScsbetaG (122413541), ScsbetaA (122416627).
- Succinate <=> Succinyl-CoA. ITP + Succinate + CoA <=> IDP + Orthophosphate + Succinyl-CoA (R00727, EC 6.2.1.4). Catalysed by succinyl-CoA synthetase alpha subunit: Scsalpha1; succinyl-CoA synthetase beta subunit: ScsbetaG, ScsbetaA.
- Succinate <=> Fumarate. Quinone + Succinate <=> Hydroquinone + Fumarate (R02164, EC 1.3.5.1). Catalysed by succinate dehydrogenase (ubiquinone) flavoprotein subunit: 122411224, SdhA (122411226); succinate dehydrogenase (ubiquinone) iron-sulfur subunit: SdhB (122409064), 122415038; succinate dehydrogenase (ubiquinone) cytochrome b560 subunit: 122413801; succinate dehydrogenase (ubiquinone) membrane anchor subunit: SdhD (122412838).
- L-Threonine <=> Glycine. L-Threonine <=> Glycine + Acetaldehyde (R00751, EC 4.1.2.48). Catalysed by threonine aldolase: 122413706.
- L-Threonine <=> 2-Oxobutanoate. L-Threonine <=> 2-Oxobutanoate + Ammonia (R00996, EC 4.3.1.19). Catalysed by threonine dehydratase: Srr.
- Fe-coproporphyrin III <=> Coproporphyrin III. Fe-coproporphyrin III + 2 H+ <=> Coproporphyrin III + Fe2+ (R11329, EC 4.99.1.9). Catalysed by protoporphyrin/coproporphyrin ferrochelatase: FeCH.
- Aminofructose 6-phosphate <=> Iminoerythrose 4-phosphate. Aminofructose 6-phosphate + D-Ribose 5-phosphate <=> Iminoerythrose 4-phosphate + Sedoheptulose 7-phosphate (R06590, EC 2.2.1.1). Catalysed by transketolase: 122414755.
- AMP <=> ADP. ATP + AMP <=> 2 ADP (R00127, EC 2.7.4.3). Catalysed by adenylate kinase: 122411679, Ak1 (122411902), Ak2 (122416017); adenylate kinase: Ak6 (122413425).
- AMP <=> IMP. AMP + H2O <=> IMP + Ammonia (R00181, EC 3.5.4.6). Catalysed by AMP deaminase: AMPdeam (122409485).
- IMP <=> 1-(5'-Phosphoribosyl)-5-formamido-4-imidazolecarboxamide. IMP + H2O <=> 1-(5'-Phosphoribosyl)-5-formamido-4-imidazolecarboxamide (R01127, EC 3.5.4.10). Catalysed by phosphoribosylaminoimidazolecarboxamide formyltransferase / IMP cyclohydrolase: 122418916.
- IMP <=> Xanthosine 5'-phosphate. IMP + NAD+ + H2O <=> Xanthosine 5'-phosphate + NADH + H+ (R01130, EC 1.1.1.205). Catalysed by IMP dehydrogenase: ras (122411808).
- Xanthosine 5'-phosphate <=> Xanthosine. Xanthosine 5'-phosphate + H2O <=> Xanthosine + Orthophosphate (R02719, EC 3.1.3.5). Catalysed by 5'-nucleotidase: Nt5b (122406907); 5'-nucleotidase: 122413969, 122417751.
- Xanthosine <=> Xanthine. Xanthosine + Orthophosphate <=> Xanthine + alpha-D-Ribose 1-phosphate (R02297, EC 2.4.2.1). Catalysed by purine-nucleoside phosphorylase: 122418015.
- AMP <=> ADP. Nucleoside triphosphate + AMP <=> NDP + ADP (R00333, EC 2.7.4.10). Catalysed by nucleoside-triphosphate--adenylate kinase: Ak3 (122416195).
- Sulfate <=> Adenylyl sulfate. ATP + Sulfate <=> Diphosphate + Adenylyl sulfate (R00529, EC 2.7.7.4). Catalysed by 3'-phosphoadenosine 5'-phosphosulfate synthase: 122411904, Papss (122412734).
- L-Asparagine <=> L-Aspartate. ATP + L-Aspartate + L-Glutamine + H2O <=> AMP + Diphosphate + L-Asparagine + L-Glutamate (R00578, EC 6.3.5.4). Catalysed by asparagine synthase (glutamine-hydrolysing): AsnS (122409722).
- N-Acetylornithine <=> L-Ornithine. N-Acetylornithine + H2O <=> Acetate + L-Ornithine (R00669, EC 3.5.1.14). Catalysed by aminoacylase: 122418867.
- (S)-Lactate <=> Pyruvate. (S)-Lactate + NAD+ <=> Pyruvate + NADH + H+ (R00703, EC 1.1.1.27). Catalysed by L-lactate dehydrogenase: 122416787, 122416788, 122416910, 122417173.
- Ethanol <=> Acetaldehyde. Ethanol + NADP+ <=> Acetaldehyde + NADPH + H+ (R00746, EC 1.1.1.2). Catalysed by alcohol dehydrogenase (NADP+): 122409881, 122419043, 122419044.
- Ethanol <=> Acetaldehyde. Ethanol + NAD+ <=> Acetaldehyde + NADH + H+ (R00754, EC 1.1.1.1). Catalysed by S-(hydroxymethyl)glutathione dehydrogenase / alcohol dehydrogenase: Fdh (122409874).
- 5-Phosphoribosylamine <=> 5-Phospho-alpha-D-ribose 1-diphosphate. 5-Phosphoribosylamine + Diphosphate + L-Glutamate <=> L-Glutamine + 5-Phospho-alpha-D-ribose 1-diphosphate + H2O (R01072, EC 2.4.2.14). Catalysed by amidophosphoribosyltransferase: 122410615.
- L-Leucine <=> 4-Methyl-2-oxopentanoate. L-Leucine + 2-Oxoglutarate <=> 4-Methyl-2-oxopentanoate + L-Glutamate (R01090, EC 2.6.1.42). Catalysed by branched-chain amino acid aminotransferase: Bcat.
- Butanoyl-CoA <=> Crotonoyl-CoA. Butanoyl-CoA + FAD <=> FADH2 + Crotonoyl-CoA (R01175, EC 1.3.8.1, 1.3.8.7). Catalysed by butyryl-CoA dehydrogenase: Arc42 (122419224); acyl-CoA dehydrogenase: Mcad (122416875); short-chain 2-methylacyl-CoA dehydrogenase: 122410705.
- alpha-D-Glucose <=> beta-D-Glucose (R01602, EC 5.1.3.3). Catalysed by aldose 1-epimerase: 122415671, 122416572, 122419540.
- beta-D-Glucose <=> beta-D-Glucose 6-phosphate. ATP + beta-D-Glucose <=> ADP + beta-D-Glucose 6-phosphate (R01600, EC 2.7.1.1). Catalysed by hexokinase: Hex-A, 122409533.
- beta-D-Glucose <=> beta-D-Glucose 6-phosphate. beta-D-Glucose + ADP <=> beta-D-Glucose 6-phosphate + AMP (R09086, EC 2.7.1.147). Catalysed by ADP-dependent glucokinase: 122415657.
- alpha-D-Glucose <=> alpha-D-Glucose 6-phosphate. ATP + alpha-D-Glucose <=> ADP + alpha-D-Glucose 6-phosphate (R01786, EC 2.7.1.1). Catalysed by hexokinase: Hex-A, 122409533.
- 2-Hexaprenyl-3-methyl-5-hydroxy-6-methoxy-1,4-benzoquinone <=> Ubiquinone-6. 2-Hexaprenyl-3-methyl-5-hydroxy-6-methoxy-1,4-benzoquinone + S-Adenosyl-L-methionine <=> Ubiquinone-6 + S-Adenosyl-L-homocysteine (R02175, EC 2.1.1.64). Catalysed by polyprenyldihydroxybenzoate methyltransferase / 3-demethylubiquinol 3-O-methyltransferase: Coq3.
- Bilirubin <=> Bilirubin beta-diglucuronide. 2 UDP-glucuronate + Bilirubin <=> 2 UDP + Bilirubin beta-diglucuronide (R02389, EC 2.4.1.17). Catalysed by glucuronosyltransferase: 122406101, 122406911, 122406912, 122414943.
- Bilirubin beta-diglucuronide <=> D-Urobilinogen. Bilirubin beta-diglucuronide + 2 H2O + 3 Reduced acceptor <=> D-Urobilinogen + 2 D-Glucuronate + 3 Acceptor (R04979, EC 3.2.1.31). Catalysed by beta-glucuronidase: 122414719.
- Bilirubin <=> Biliverdin. Bilirubin + NAD+ <=> Biliverdin + NADH + H+ (R02391, EC 1.3.1.24). Catalysed by biliverdin reductase / flavin reductase: 122408838, 122408839.
- Bilirubin <=> Biliverdin. Bilirubin + NADP+ <=> Biliverdin + NADPH + H+ (R02393, EC 1.3.1.24). Catalysed by biliverdin reductase / flavin reductase: 122408838, 122408839.
- Long-chain acyl-CoA <=> Long-chain alcohol. Long-chain acyl-CoA + 2 NADPH + 2 H+ <=> Long-chain alcohol + 2 NADP+ + CoA (R10104, EC 1.2.1.84). Catalysed by alcohol-forming fatty acyl-CoA reductase: 122406024, 122408802, 122408860, 122409002, FAR1 (122409486), 122410161, 122412252, 122412401, 122416708, 122417180, 122417396, 122417397, 122419555.
- (S)-3-Hydroxybutanoyl-CoA <=> Crotonoyl-CoA. (S)-3-Hydroxybutanoyl-CoA <=> Crotonoyl-CoA + H2O (R03026, EC 4.2.1.17). Catalysed by enoyl-CoA hydratase: Echs1 (122411866); enoyl-CoA hydratase / long-chain 3-hydroxyacyl-CoA dehydrogenase: Mtpalpha (122415693).
- (S)-2-Methylbutanoyl-CoA <=> 2-Methylbut-2-enoyl-CoA. (S)-2-Methylbutanoyl-CoA + Acceptor <=> 2-Methylbut-2-enoyl-CoA + Reduced acceptor (R03172, EC 1.3.8.1, 1.3.8.5, 1.3.8.7). Catalysed by butyryl-CoA dehydrogenase: Arc42; acyl-CoA dehydrogenase: Mcad; short-chain 2-methylacyl-CoA dehydrogenase: 122410705.
- Links (S)-2-Methylbutanoyl-CoA and CoA. (S)-2-Methylbutanoyl-CoA + Enzyme N6-(dihydrolipoyl)lysine <=> CoA + [Dihydrolipoyllysine-residue (2-methylpropanoyl)transferase] S-(2-methylbutanoyl)dihydrolipoyllysine (R03174, EC 2.3.1.168). Catalysed by 2-oxoisovalerate dehydrogenase E2 component (dihydrolipoyl transacylase): Dbct (122415532).
- (2E,6E)-Farnesol <=> 2-trans,6-trans-Farnesal. (2E,6E)-Farnesol + NADP+ <=> 2-trans,6-trans-Farnesal + NADPH + H+ (R03264, EC 1.1.1.216). Catalysed by NADP+-dependent farnesol dehydrogenase: 122405775, 122408571, 122413054.
- 5-Phosphoribosylamine <=> 5'-Phosphoribosylglycinamide. ATP + 5-Phosphoribosylamine + Glycine <=> ADP + Orthophosphate + 5'-Phosphoribosylglycinamide (R04144, EC 6.3.4.13). Catalysed by phosphoribosylamine--glycine ligase / phosphoribosylglycinamide formyltransferase / phosphoribosylformylglycinamidine cyclo-ligase: Gart (122415023).
- 5'-Phosphoribosylglycinamide <=> 5'-Phosphoribosyl-N-formylglycinamide. 10-Formyltetrahydrofolate + 5'-Phosphoribosylglycinamide <=> Tetrahydrofolate + 5'-Phosphoribosyl-N-formylglycinamide (R04325, EC 2.1.2.2). Catalysed by phosphoribosylamine--glycine ligase / phosphoribosylglycinamide formyltransferase / phosphoribosylformylglycinamidine cyclo-ligase: Gart.
- 5'-Phosphoribosyl-N-formylglycinamide <=> 2-(Formamido)-N1-(5'-phosphoribosyl)acetamidine. ATP + 5'-Phosphoribosyl-N-formylglycinamide + L-Glutamine + H2O <=> ADP + Orthophosphate + 2-(Formamido)-N1-(5'-phosphoribosyl)acetamidine + L-Glutamate (R04463, EC 6.3.5.3). Catalysed by phosphoribosylformylglycinamidine synthase: Pfas (122406222).
- 2-(Formamido)-N1-(5'-phosphoribosyl)acetamidine <=> Aminoimidazole ribotide. ATP + 2-(Formamido)-N1-(5'-phosphoribosyl)acetamidine <=> ADP + Orthophosphate + Aminoimidazole ribotide (R04208, EC 6.3.3.1). Catalysed by phosphoribosylamine--glycine ligase / phosphoribosylglycinamide formyltransferase / phosphoribosylformylglycinamidine cyclo-ligase: Gart.
- 1-(5-Phospho-D-ribosyl)-5-amino-4-imidazolecarboxylate <=> Aminoimidazole ribotide. 1-(5-Phospho-D-ribosyl)-5-amino-4-imidazolecarboxylate <=> Aminoimidazole ribotide + CO2 (R04209, EC 4.1.1.21). Catalysed by phosphoribosylaminoimidazole carboxylase / phosphoribosylaminoimidazole-succinocarboxamide synthase: Paics (122410618).
- 1-(5-Phospho-D-ribosyl)-5-amino-4-imidazolecarboxylate <=> 1-(5'-Phosphoribosyl)-5-amino-4-(N-succinocarboxamide)-imidazole. ATP + 1-(5-Phospho-D-ribosyl)-5-amino-4-imidazolecarboxylate + L-Aspartate <=> ADP + Orthophosphate + 1-(5'-Phosphoribosyl)-5-amino-4-(N-succinocarboxamide)-imidazole (R04591, EC 6.3.2.6). Catalysed by phosphoribosylaminoimidazole carboxylase / phosphoribosylaminoimidazole-succinocarboxamide synthase: Paics.
- 1-(5'-Phosphoribosyl)-5-amino-4-(N-succinocarboxamide)-imidazole <=> 1-(5'-Phosphoribosyl)-5-amino-4-imidazolecarboxamide. 1-(5'-Phosphoribosyl)-5-amino-4-(N-succinocarboxamide)-imidazole <=> Fumarate + 1-(5'-Phosphoribosyl)-5-amino-4-imidazolecarboxamide (R04559, EC 4.3.2.2). Catalysed by adenylosuccinate lyase: AdSL (122414586).
- 1-(5'-Phosphoribosyl)-5-amino-4-imidazolecarboxamide <=> 1-(5'-Phosphoribosyl)-5-formamido-4-imidazolecarboxamide. 10-Formyltetrahydrofolate + 1-(5'-Phosphoribosyl)-5-amino-4-imidazolecarboxamide <=> Tetrahydrofolate + 1-(5'-Phosphoribosyl)-5-formamido-4-imidazolecarboxamide (R04560, EC 2.1.2.3). Catalysed by phosphoribosylaminoimidazolecarboxamide formyltransferase / IMP cyclohydrolase: 122418916.
- (2S,3S)-3-Hydroxy-2-methylbutanoyl-CoA <=> 2-Methylacetoacetyl-CoA. (2S,3S)-3-Hydroxy-2-methylbutanoyl-CoA + NAD+ <=> 2-Methylacetoacetyl-CoA + NADH + H+ (R04203, EC 1.1.1.178, 1.1.1.35). Catalysed by 3-hydroxyacyl-CoA dehydrogenase / 3-hydroxy-2-methylbutyryl-CoA dehydrogenase: 122406472, scu (122417374).
- (2S,3S)-3-Hydroxy-2-methylbutanoyl-CoA <=> 2-Methylbut-2-enoyl-CoA. (2S,3S)-3-Hydroxy-2-methylbutanoyl-CoA <=> 2-Methylbut-2-enoyl-CoA + H2O (R04204, EC 4.2.1.17). Catalysed by enoyl-CoA hydratase: Echs1; enoyl-CoA hydratase / long-chain 3-hydroxyacyl-CoA dehydrogenase: Mtpalpha.
- 1,7-Dimethylxanthine <=> 1,7-Dimethyluric acid. 1,7-Dimethylxanthine + Oxygen + H2O <=> 1,7-Dimethyluric acid + Hydrogen peroxide (R07977, EC 1.17.3.2). Catalysed by xanthine dehydrogenase/oxidase: ry (122408780), 122413991.
- alpha-D-Glucose <=> alpha-D-Glucose 6-phosphate. alpha-D-Glucose + ADP <=> alpha-D-Glucose 6-phosphate + AMP (R09085, EC 2.7.1.147). Catalysed by ADP-dependent glucokinase: 122415657.
- Very-long-chain (3R)-3-hydroxyacyl-CoA <=> Very-long-chain 3-oxoacyl-CoA. Very-long-chain (3R)-3-hydroxyacyl-CoA + NADP+ <=> Very-long-chain 3-oxoacyl-CoA + NADPH + H+ (R10826, EC 1.1.1.330). Catalysed by 17beta-estradiol 17-dehydrogenase / very-long-chain 3-oxoacyl-CoA reductase: spidey (122412168).
- Very-long-chain (3R)-3-hydroxyacyl-CoA <=> Very-long-chain trans-2,3-dehydroacyl-CoA. Very-long-chain (3R)-3-hydroxyacyl-CoA <=> Very-long-chain trans-2,3-dehydroacyl-CoA + H2O (R10827, EC 4.2.1.134). Catalysed by very-long-chain (3R)-3-hydroxyacyl-CoA dehydratase: Hacd2 (122412489), Hacd1 (122415645).
- Very-long-chain trans-2,3-dehydroacyl-CoA <=> Very-long-chain acyl-CoA. Very-long-chain acyl-CoA + NADP+ <=> Very-long-chain trans-2,3-dehydroacyl-CoA + NADPH + H+ (R10828, EC 1.3.1.93). Catalysed by very-long-chain enoyl-CoA reductase: Sc2 (122412066).
- UDP-glucose <=> D-Glucose 1-phosphate. UTP + D-Glucose 1-phosphate <=> Diphosphate + UDP-glucose (R00289, EC 2.7.7.9). Catalysed by UTP--glucose-1-phosphate uridylyltransferase: UGP (122417152).
- UDP-glucose <=> Amylose. UDP-glucose + Amylose <=> UDP + Amylose (R00292, EC 2.4.1.11). Catalysed by glycogen synthase: GlyS (122418986).
- D-Fructose <=> D-Fructose 6-phosphate. ATP + D-Fructose <=> ADP + D-Fructose 6-phosphate (R00760, EC 2.7.1.1). Catalysed by hexokinase: Hex-A, 122409533.
- Sucrose <=> D-Fructose. Sucrose + H2O <=> D-Fructose + D-Glucose (R00801, EC 3.2.1.20). Catalysed by alpha-glucosidase: Hbg2 (122407117), 122407124, 122407129, 122408385, Hbg3 (122408386); lysosomal alpha-glucosidase: 122411992, 122416012.
- UDP-glucose <=> alpha,alpha'-Trehalose 6-phosphate. UDP-glucose + alpha-D-Glucose 6-phosphate <=> UDP + alpha,alpha'-Trehalose 6-phosphate (R02737, EC 2.4.1.15). Catalysed by trehalose 6-phosphate synthase/phosphatase: Tps1 (122411993).
- alpha,alpha'-Trehalose 6-phosphate <=> alpha,alpha-Trehalose. alpha,alpha'-Trehalose 6-phosphate + H2O <=> alpha,alpha-Trehalose + Orthophosphate (R02778, EC 3.1.3.12). Catalysed by trehalose 6-phosphate synthase/phosphatase: Tps1.
- (S)-3-Methyl-2-oxopentanoic acid + Enzyme N6-(lipoyl)lysine <=> [Dihydrolipoyllysine-residue (2-methylpropanoyl)transferase] S-(2-methylbutanoyl)dihydrolipoyllysine + CO2 (R04225, EC 1.2.4.4). Catalysed by 2-oxoisovalerate dehydrogenase E1 component subunit alpha: BckdhA (122412753); 2-oxoisovalerate dehydrogenase E1 component subunit beta: BckdhB (122407078).
- Enzyme N6-(dihydrolipoyl)lysine + NAD+ <=> Enzyme N6-(lipoyl)lysine + NADH + H+ (R07618, EC 1.8.1.4). Catalysed by dihydrolipoyl dehydrogenase: 122413503.

[Other genes on the map]
- 122419035: putative inositol monophosphatase 3 [K15759; EC 3.1.3.7]

The pathway described above: Biosynthesis of secondary metabolites - Venturia canescens
KEGG pathway vcan01110

[Modules complete in this genome]
- C10-C20 isoprenoid biosynthesis, non-plant eukaryotes (M00367)
- C5 isoprenoid biosynthesis, mevalonate pathway (M00095)
